Pathway: Microbial metabolism in diverse environments - Lancefieldella parvula
KEGG pathway apv01120
Organism: Lancefieldella parvula (Prokaryotes > Bacteria > Actinomycetota > Lancefieldella)
Projected from a reference pathway through KEGG orthologs, so not all of it need apply to this organism.
Class: Pathway map

Pentose phosphate pathway, non-oxidative phase, fructose-6P => ribose-5P (module M00007, complete in this genome):
Step 1: D-Fructose 6-phosphate + D-Glyceraldehyde 3-phosphate <=> D-Erythrose 4-phosphate + D-Xylulose 5-phosphate (R01067, EC 2.2.1.1). Catalysed by transketolase: Apar_0129, Apar_0130, Apar_0172, Apar_0173, Apar_0333, Apar_0334.
Step 2: D-Erythrose 4-phosphate + D-Fructose 6-phosphate <=> Sedoheptulose 7-phosphate + D-Glyceraldehyde 3-phosphate. Sedoheptulose 7-phosphate + D-Glyceraldehyde 3-phosphate <=> D-Erythrose 4-phosphate + D-Fructose 6-phosphate (R08575, EC 2.2.1.2). Catalysed by transaldolase: Apar_0332.
Step 3: Sedoheptulose 7-phosphate + D-Glyceraldehyde 3-phosphate <=> D-Ribose 5-phosphate + D-Xylulose 5-phosphate (R01641, EC 2.2.1.1). Catalysed by transketolase: Apar_0129, Apar_0130, Apar_0172, Apar_0173, Apar_0333, Apar_0334.
Step 4: D-Xylulose 5-phosphate <=> D-Ribulose 5-phosphate. D-Ribulose 5-phosphate <=> D-Xylulose 5-phosphate (R01529, EC 5.1.3.1). Catalysed by ribulose-phosphate 3-epimerase: Apar_0731.
Step 5: D-Ribulose 5-phosphate <=> D-Ribose 5-phosphate. D-Ribose 5-phosphate <=> D-Ribulose 5-phosphate (R01056, EC 5.3.1.6). Catalysed by ribose 5-phosphate isomerase B: Apar_1307.

Phosphate acetyltransferase-acetate kinase pathway, acetyl-CoA => acetate (module M00579, complete in this genome):
Step 1: Acetyl-CoA <=> Acetyl phosphate. Acetyl-CoA + Orthophosphate <=> CoA + Acetyl phosphate (R00230, EC 2.3.1.8). Catalysed by phosphate acetyltransferase: Apar_0646.
Step 2: Acetyl phosphate <=> Acetate. ATP + Acetate <=> ADP + Acetyl phosphate (R00315, EC 2.7.2.1). Catalysed by acetate kinase: Apar_0644.

Reductive pentose phosphate cycle (Calvin cycle) (module M00165, partly present):
Step 1: CO2 + D-Ribulose 1,5-bisphosphate <=> 3-Phospho-D-glycerate. Reaction R00024. No gene is listed for this step.
Step 2: 3-Phospho-D-glycerate <=> 3-Phospho-D-glyceroyl phosphate. ATP + 3-Phospho-D-glycerate <=> ADP + 3-Phospho-D-glyceroyl phosphate (R01512, EC 2.7.2.3). Catalysed by phosphoglycerate kinase: Apar_0923.
Step 3: 3-Phospho-D-glyceroyl phosphate <=> D-Glyceraldehyde 3-phosphate. D-Glyceraldehyde 3-phosphate + Orthophosphate + NAD+ <=> 3-Phospho-D-glyceroyl phosphate + NADH + H+ (R01061, EC 1.2.1.12). Catalysed by glyceraldehyde 3-phosphate dehydrogenase (phosphorylating): Apar_0924.
Step 4: D-Glyceraldehyde 3-phosphate <=> Glycerone phosphate (R01015, EC 5.3.1.1). Catalysed by triosephosphate isomerase (TIM): Apar_0922.
Step 5: D-Glyceraldehyde 3-phosphate + Glycerone phosphate <=> D-Fructose 1,6-bisphosphate. D-Fructose 1,6-bisphosphate <=> Glycerone phosphate + D-Glyceraldehyde 3-phosphate (R01068, EC 4.1.2.13). Catalysed by fructose-bisphosphate aldolase, class II: Apar_0396.
Step 6: D-Fructose 1,6-bisphosphate <=> D-Fructose 6-phosphate. Reaction R00762. No gene is listed for this step.
Step 7: D-Fructose 6-phosphate + D-Glyceraldehyde 3-phosphate <=> D-Erythrose 4-phosphate + D-Xylulose 5-phosphate. Reaction R01067 (Apar_0129, Apar_0130, Apar_0172, Apar_0173, Apar_0333, Apar_0334), as in step 1 of module M00007.
Step 8: D-Erythrose 4-phosphate + Glycerone phosphate <=> Sedoheptulose 1,7-bisphosphate. Sedoheptulose 1,7-bisphosphate <=> Glycerone phosphate + D-Erythrose 4-phosphate (R01829, EC 4.1.2.13). Catalysed by fructose-bisphosphate aldolase, class II: Apar_0396.
Step 9: From the product of step 7: D-Erythrose 4-phosphate + D-Fructose 6-phosphate <=> Sedoheptulose 7-phosphate + D-Glyceraldehyde 3-phosphate. Reaction R08575 (Apar_0332), as in step 2 of module M00007.
Step 10: From the product of step 8: Sedoheptulose 1,7-bisphosphate <=> Sedoheptulose 7-phosphate. Reaction R01845. No gene is listed for this step.
Step 11: Sedoheptulose 7-phosphate + D-Glyceraldehyde 3-phosphate <=> D-Ribose 5-phosphate + D-Xylulose 5-phosphate. Reaction R01641 (Apar_0129, Apar_0130, Apar_0172, Apar_0173, Apar_0333, Apar_0334), as in step 3 of module M00007.
Step 12: D-Ribose 5-phosphate <=> D-Ribulose 5-phosphate. Reaction R01056 (Apar_1307), as in step 5 of module M00007.
Step 13: From the product of step 11: D-Xylulose 5-phosphate <=> D-Ribulose 5-phosphate. Reaction R01529 (Apar_0731), as in step 4 of module M00007.
Step 14: D-Ribulose 5-phosphate <=> D-Ribulose 1,5-bisphosphate. Reaction R01523. No gene is listed for this step.

Pentose phosphate pathway (Pentose phosphate cycle) (module M00004, partly present):
Step 1: beta-D-Glucose 6-phosphate <=> D-Glucono-1,5-lactone 6-phosphate. Reaction R02736 or R10907. No gene is listed for this step.
Step 2: D-Glucono-1,5-lactone 6-phosphate <=> 6-Phospho-D-gluconate. Reaction R02035. No gene is listed for this step.
Step 3: 6-Phospho-D-gluconate <=> D-Ribulose 5-phosphate. Reaction R01528 or R10221. No gene is listed for this step.
Step 4: D-Ribulose 5-phosphate <=> D-Xylulose 5-phosphate. Reaction R01529 (Apar_0731), as in step 4 of module M00007.
Step 5: From the product of step 3: D-Ribulose 5-phosphate <=> D-Ribose 5-phosphate. Reaction R01056 (Apar_1307), as in step 5 of module M00007.
Step 6: D-Ribose 5-phosphate + D-Xylulose 5-phosphate <=> Sedoheptulose 7-phosphate + D-Glyceraldehyde 3-phosphate. Reaction R01641 (Apar_0129, Apar_0130, Apar_0172, Apar_0173, Apar_0333, Apar_0334), as in step 3 of module M00007.
Step 7: Sedoheptulose 7-phosphate + D-Glyceraldehyde 3-phosphate <=> D-Erythrose 4-phosphate + D-Fructose 6-phosphate. Reaction R08575 (Apar_0332), as in step 2 of module M00007.
Step 8: D-Erythrose 4-phosphate + D-Xylulose 5-phosphate <=> D-Fructose 6-phosphate + D-Glyceraldehyde 3-phosphate. Reaction R01067 (Apar_0129, Apar_0130, Apar_0172, Apar_0173, Apar_0333, Apar_0334), as in step 1 of module M00007.
Step 9: D-Fructose 6-phosphate <=> alpha-D-Glucose 6-phosphate. alpha-D-Glucose 6-phosphate <=> D-Fructose 6-phosphate (R13199, EC 5.3.1.9). Catalysed by glucose-6-phosphate isomerase: Apar_1318.
Step 10: alpha-D-Glucose 6-phosphate <=> beta-D-Glucose 6-phosphate (R02739, EC 5.3.1.9). Catalysed by glucose-6-phosphate isomerase: Apar_1318.

Ascorbate degradation, ascorbate => D-xylulose-5P (module M00550, partly present):
Step 1: Ascorbate <=> L-Ascorbate 6-phosphate. Protein N(pi)-phospho-L-histidine + Ascorbate <=> Protein histidine + L-Ascorbate 6-phosphate (R07671, EC 2.7.1.194). Catalysed by ascorbate PTS system EIIA or EIIAB component: Apar_0325, Apar_1286; ascorbate PTS system EIIB component: Apar_0171, Apar_0327, Apar_1285; ascorbate PTS system EIIC component: Apar_0170, Apar_0326, Apar_1284.
Step 2: L-Ascorbate 6-phosphate <=> 3-Dehydro-L-gulonate 6-phosphate. L-Ascorbate 6-phosphate + H2O <=> 3-Dehydro-L-gulonate 6-phosphate (R07677, EC 3.1.1.-). Catalysed by L-ascorbate 6-phosphate lactonase: Apar_0329.
Step 3: 3-Dehydro-L-gulonate 6-phosphate <=> L-Xylulose 5-phosphate. Reaction R07125. No gene is listed for this step.
Step 4: L-Xylulose 5-phosphate <=> L-Ribulose 5-phosphate. L-Ribulose 5-phosphate <=> L-Xylulose 5-phosphate (R03244, EC 5.1.3.22). Catalysed by L-ribulose-5-phosphate 3-epimerase: Apar_0331.
Step 5: L-Ribulose 5-phosphate <=> D-Xylulose 5-phosphate (R05850, EC 5.1.3.4). Catalysed by L-ribulose-5-phosphate 4-epimerase: Apar_0330.

C4-dicarboxylic acid cycle, NADP - malic enzyme type (module M00172, partly present):
Step 1: Phosphoenolpyruvate <=> Oxaloacetate. Orthophosphate + Oxaloacetate <=> H2O + Phosphoenolpyruvate + CO2 (R00345, EC 4.1.1.31). Catalysed by phosphoenolpyruvate carboxylase: Apar_0974.
Step 2: Oxaloacetate <=> (S)-Malate. Reaction R00343. No gene is listed for this step.
Step 3: (S)-Malate <=> Pyruvate + CO2. Reaction R00216. No gene is listed for this step.
Step 4: Pyruvate <=> Phosphoenolpyruvate. ATP + Pyruvate + Orthophosphate <=> AMP + Phosphoenolpyruvate + Diphosphate (R00206, EC 2.7.9.1). Catalysed by pyruvate, orthophosphate dikinase: Apar_0696.

Further reactions:
(S)-3-Hydroxybutanoyl-CoA <=> Acetoacetyl-CoA. (S)-3-Hydroxybutanoyl-CoA + NAD+ <=> Acetoacetyl-CoA + NADH + H+ (R01975, EC 1.1.1.35). Catalysed by 3-hydroxyacyl-CoA dehydrogenase: Apar_0174.
Acetaldehyde <=> Acetyl-CoA. Acetaldehyde + CoA + NAD+ <=> Acetyl-CoA + NADH + H+ (R00228, EC 1.2.1.10). Catalysed by acetaldehyde dehydrogenase / alcohol dehydrogenase: Apar_0629.
Acetyl-CoA <=> Pyruvate. 2 Reduced ferredoxin + Acetyl-CoA + CO2 + 2 H+ <=> 2 Oxidized ferredoxin + Pyruvate + CoA (R01196, EC 1.2.7.1). Catalysed by pyruvate-ferredoxin/flavodoxin oxidoreductase: Apar_1328.
Acetyl-CoA <=> Pyruvate. Pyruvate + CoA + Oxidized flavodoxin <=> Acetyl-CoA + CO2 + Reduced flavodoxin (R10866, EC 1.2.8.1). Catalysed by pyruvate-ferredoxin/flavodoxin oxidoreductase: Apar_1328.
2-Oxoglutarate <=> L-Glutamate. L-Glutamate + NADP+ + H2O <=> 2-Oxoglutarate + Ammonia + NADPH + H+ (R00248, EC 1.4.1.13, 1.4.1.4). Catalysed by glutamate dehydrogenase (NADP+): Apar_0610; glutamate synthase (NADPH) small chain: Apar_0337.
2-Phospho-D-glycerate <=> Phosphoenolpyruvate. 2-Phospho-D-glycerate <=> Phosphoenolpyruvate + H2O (R00658, EC 4.2.1.11). Catalysed by enolase 1/2/3: Apar_0358.
(3S)-3-Hydroxyadipyl-CoA <=> 3-Oxoadipyl-CoA. (3S)-3-Hydroxyadipyl-CoA + NAD+ <=> 3-Oxoadipyl-CoA + NADH + H+ (R06941, EC 1.1.1.157, 1.1.1.35). Catalysed by 3-hydroxyacyl-CoA dehydrogenase: Apar_0174.
Formate + Tetrahydrofolate <=> 10-Formyltetrahydrofolate. Tetrahydrofolate + Formate + ATP <=> ADP + Orthophosphate + 10-Formyltetrahydrofolate (R00943, EC 6.3.4.3). Catalysed by formate--tetrahydrofolate ligase: Apar_0621.
10-Formyltetrahydrofolate <=> 5,10-Methenyltetrahydrofolate. 5,10-Methenyltetrahydrofolate + H2O <=> 10-Formyltetrahydrofolate + H+ (R01655, EC 3.5.4.9). Catalysed by methylenetetrahydrofolate dehydrogenase (NADP+) / methenyltetrahydrofolate cyclohydrolase: Apar_0623.
5,10-Methenyltetrahydrofolate <=> 5,10-Methylenetetrahydrofolate. 5,10-Methylenetetrahydrofolate + NADP+ <=> 5,10-Methenyltetrahydrofolate + NADPH (R01220, EC 1.5.1.5). Catalysed by methylenetetrahydrofolate dehydrogenase (NADP+) / methenyltetrahydrofolate cyclohydrolase: Apar_0623.
L-Aspartate <=> 4-Phospho-L-aspartate. ATP + L-Aspartate <=> ADP + 4-Phospho-L-aspartate (R00480, EC 2.7.2.4). Catalysed by aspartate kinase: Apar_0541.
4-Phospho-L-aspartate <=> L-Aspartate 4-semialdehyde. L-Aspartate 4-semialdehyde + Orthophosphate + NADP+ <=> 4-Phospho-L-aspartate + NADPH + H+ (R02291, EC 1.2.1.11). Catalysed by aspartate-semialdehyde dehydrogenase: Apar_0542.
2-Dehydro-3-deoxy-6-phospho-D-gluconate <=> Pyruvate + D-Glyceraldehyde 3-phosphate. 2-Dehydro-3-deoxy-6-phospho-D-gluconate <=> D-Glyceraldehyde 3-phosphate + Pyruvate (R05605, EC 4.1.2.14). Catalysed by 2-dehydro-3-deoxyphosphogluconate aldolase / (4S)-4-hydroxy-2-oxoglutarate aldolase: Apar_0664, Apar_1280.
D-Fructose 6-phosphate <=> D-Fructose 1,6-bisphosphate. ATP + D-Fructose 6-phosphate <=> ADP + D-Fructose 1,6-bisphosphate (R00756, EC 2.7.1.11). Catalysed by ATP-dependent phosphofructokinase / diphosphate-dependent phosphofructokinase: Apar_0356, Apar_0357.
Pyruvate <=> Phosphoenolpyruvate. ATP + Pyruvate <=> ADP + Phosphoenolpyruvate (R00200, EC 2.7.1.40). Catalysed by pyruvate kinase: Apar_1040.
Pyruvate <=> Acetyl-CoA. Acetyl-CoA + Formate <=> CoA + Pyruvate (R00212, EC 2.3.1.54). Catalysed by formate C-acetyltransferase: Apar_0656.
(S)-3-Hydroxybutanoyl-CoA <=> Acetoacetyl-CoA. (S)-3-Hydroxybutanoyl-CoA + NADP+ <=> Acetoacetyl-CoA + NADPH + H+ (R01976, EC 1.1.1.157). Catalysed by 3-hydroxybutyryl-CoA dehydrogenase: Apar_0174.
L-Glutamate <=> L-Glutamine. 2 L-Glutamate + NADP+ <=> L-Glutamine + 2-Oxoglutarate + NADPH + H+ (R00114, EC 1.4.1.13). Catalysed by glutamate synthase (NADPH) small chain: Apar_0337.
L-Glutamate <=> L-Glutamyl-tRNA(Glu). tRNA(Glu) + L-Glutamate + ATP <=> L-Glutamyl-tRNA(Glu) + Diphosphate + AMP (R05578, EC 6.1.1.17). Catalysed by glutamyl-tRNA synthetase: Apar_0504, Apar_1332.
D-Fructose 6-phosphate <=> D-Erythrose 4-phosphate. D-Fructose 6-phosphate + Orthophosphate <=> Acetyl phosphate + D-Erythrose 4-phosphate + H2O (R00761, EC 4.1.2.22). Catalysed by xylulose-5-phosphate/fructose-6-phosphate phosphoketolase: Apar_1219.
D-Fructose 6-phosphate <=> D-Fructose 1,6-bisphosphate. Diphosphate + D-Fructose 6-phosphate <=> Orthophosphate + D-Fructose 1,6-bisphosphate (R00764, EC 2.7.1.90). Catalysed by ATP-dependent phosphofructokinase / diphosphate-dependent phosphofructokinase: Apar_0356, Apar_0357.
D-Ribose 5-phosphate <=> 5-Phospho-alpha-D-ribose 1-diphosphate. ATP + D-Ribose 5-phosphate <=> AMP + 5-Phospho-alpha-D-ribose 1-diphosphate (R01049, EC 2.7.6.1). Catalysed by ribose-phosphate pyrophosphokinase: Apar_0342.
2-Phospho-D-glycerate <=> 3-Phospho-D-glycerate (R01518, EC 5.4.2.11). Catalysed by 2,3-bisphosphoglycerate-dependent phosphoglycerate mutase: Apar_0426.
alpha-D-Glucose 6-phosphate <=> beta-D-Fructose 6-phosphate (R02740, EC 5.3.1.9). Catalysed by glucose-6-phosphate isomerase: Apar_1318.
L-Aspartate 4-semialdehyde <=> (2S,4S)-4-Hydroxy-2,3,4,5-tetrahydrodipicolinate. L-Aspartate 4-semialdehyde + Pyruvate <=> (2S,4S)-4-Hydroxy-2,3,4,5-tetrahydrodipicolinate + H2O (R10147, EC 4.3.3.7). Catalysed by 4-hydroxy-tetrahydrodipicolinate synthase: Apar_0515, Apar_0929, Apar_1281.
Ammonia <=> L-Glutamine. ATP + L-Glutamate + Ammonia <=> ADP + Orthophosphate + L-Glutamine (R00253, EC 6.3.1.2). Catalysed by glutamine synthetase: Apar_0428, Apar_1105.
3'-Phosphoadenylyl sulfate <=> Adenylyl sulfate. 3'-Phosphoadenylyl sulfate + H2O <=> Adenylyl sulfate + Orthophosphate (R00508, EC 3.1.3.7). Catalysed by bifunctional oligoribonuclease and PAP phosphatase NrnA: Apar_0828.
Carbamoyl phosphate <=> Ammonia + CO2. ATP + Ammonia + HCO3- <=> ADP + Carbamoyl phosphate + H2O (R00150, EC 2.7.2.2). Catalysed by carbamate kinase: Apar_0242.
D-Glucose 1-phosphate <=> UDP-glucose. UTP + D-Glucose 1-phosphate <=> Diphosphate + UDP-glucose (R00289, EC 2.7.7.9). Catalysed by UTP--glucose-1-phosphate uridylyltransferase: Apar_1293.
(R)-Lactate <=> Pyruvate. (R)-Lactate + NAD+ <=> Pyruvate + NADH + H+ (R00704, EC 1.1.1.28). Catalysed by D-lactate dehydrogenase: Apar_1039.
Ethanol <=> Acetaldehyde. Ethanol + NAD+ <=> Acetaldehyde + NADH + H+ (R00754, EC 1.1.1.1). Catalysed by acetaldehyde dehydrogenase / alcohol dehydrogenase: Apar_0629.
D-Fructose 1-phosphate <=> Glycerone phosphate. D-Fructose 1-phosphate <=> Glycerone phosphate + D-Glyceraldehyde (R02568, EC 4.1.2.13). Catalysed by fructose-bisphosphate aldolase, class II: Apar_0396.
alpha-D-Glucose <=> beta-D-Glucose (R01602, EC 5.1.3.3). Catalysed by aldose 1-epimerase: Apar_0818.
beta-D-Glucose <=> beta-D-Glucose 6-phosphate. ATP + beta-D-Glucose <=> ADP + beta-D-Glucose 6-phosphate (R01600, EC 2.7.1.2). Catalysed by glucokinase: Apar_0320, Apar_0928.
alpha-D-Glucose <=> alpha-D-Glucose 6-phosphate. ATP + alpha-D-Glucose <=> ADP + alpha-D-Glucose 6-phosphate (R01786, EC 2.7.1.2). Catalysed by glucokinase: Apar_0320, Apar_0928.
D-Glucose 1-phosphate <=> alpha-D-Glucose 6-phosphate (R00959, EC 5.4.2.2). Catalysed by phosphoglucomutase: Apar_1013.
Butanal <=> Butanoyl-CoA. Butanal + CoA + NAD+ <=> Butanoyl-CoA + NADH + H+ (R01172, EC 1.2.1.10). Catalysed by acetaldehyde dehydrogenase / alcohol dehydrogenase: Apar_0629.
L-Homoserine <=> O-Phospho-L-homoserine. ATP + L-Homoserine <=> ADP + O-Phospho-L-homoserine (R01771, EC 2.7.1.39). Catalysed by homoserine kinase: Apar_0538.
O-Phospho-L-homoserine <=> L-Threonine. O-Phospho-L-homoserine + H2O <=> L-Threonine + Orthophosphate (R01466, EC 4.2.3.1). Catalysed by threonine synthase: Apar_0539.
L-Homoserine <=> L-Aspartate 4-semialdehyde. L-Homoserine + NAD+ <=> L-Aspartate 4-semialdehyde + NADH + H+ (R01773, EC 1.1.1.3). Catalysed by homoserine dehydrogenase: Apar_0540.
L-Homoserine <=> L-Aspartate 4-semialdehyde. L-Homoserine + NADP+ <=> L-Aspartate 4-semialdehyde + NADPH + H+ (R01775, EC 1.1.1.3). Catalysed by homoserine dehydrogenase: Apar_0540.
L-Homoserine <=> O-Succinyl-L-homoserine. Succinyl-CoA + L-Homoserine <=> CoA + O-Succinyl-L-homoserine (R01777, EC 2.3.1.46). Catalysed by homoserine O-succinyltransferase/O-acetyltransferase: Apar_0075.
(S)-Lactate <=> Pyruvate. (S)-Lactate + NAD+ <=> Pyruvate + NADH + H+ (R00703, EC 1.1.1.27). Catalysed by L-lactate dehydrogenase: Apar_0054.
(S)-Lactate <=> (S)-Malate. (S)-Malate <=> (S)-Lactate + CO2 (R11074, EC 4.1.1.101). Catalysed by malolactic enzyme: Apar_1191.
N-Succinyl-LL-2,6-diaminoheptanedioate <=> LL-2,6-Diaminoheptanedioate. N-Succinyl-LL-2,6-diaminoheptanedioate + H2O <=> Succinate + LL-2,6-Diaminoheptanedioate (R02734, EC 3.5.1.18). Catalysed by succinyl-diaminopimelate desuccinylase: Apar_0233.
meso-2,6-Diaminoheptanedioate <=> L-Lysine. meso-2,6-Diaminoheptanedioate <=> L-Lysine + CO2 (R00451, EC 4.1.1.20). Catalysed by diaminopimelate decarboxylase: Apar_0514.
D-Fructose <=> D-Fructose 1-phosphate. Protein N(pi)-phospho-L-histidine + D-Fructose <=> Protein histidine + D-Fructose 1-phosphate (R03232, EC 2.7.1.202). Catalysed by fructose PTS system EIIA component: Apar_1119; fructose PTS system EIIBC or EIIC component: Apar_0321.
D-Allose 6-phosphate <=> D-Allulose 6-phosphate (R09030, EC 5.3.1.6). Catalysed by ribose 5-phosphate isomerase B: Apar_1307.
3-Hydroxy-5-methylhex-4-enoyl-CoA <=> 5-Methyl-3-oxo-4-hexenoyl-CoA. 3-Hydroxy-5-methylhex-4-enoyl-CoA + NAD+ <=> 5-Methyl-3-oxo-4-hexenoyl-CoA + NADH + H+ (R08094, EC 1.1.1.35). Catalysed by 3-hydroxyacyl-CoA dehydrogenase: Apar_0174.
2,3,4,5-Tetrahydrodipicolinate <=> (2S,4S)-4-Hydroxy-2,3,4,5-tetrahydrodipicolinate. 2,3,4,5-Tetrahydrodipicolinate + NAD+ + H2O <=> (2S,4S)-4-Hydroxy-2,3,4,5-tetrahydrodipicolinate + NADH + H+ (R04198, EC 1.17.1.8). Catalysed by 4-hydroxy-tetrahydrodipicolinate reductase: Apar_0516.
2,3,4,5-Tetrahydrodipicolinate <=> (2S,4S)-4-Hydroxy-2,3,4,5-tetrahydrodipicolinate. 2,3,4,5-Tetrahydrodipicolinate + NADP+ + H2O <=> (2S,4S)-4-Hydroxy-2,3,4,5-tetrahydrodipicolinate + NADPH + H+ (R04199, EC 1.17.1.8). Catalysed by 4-hydroxy-tetrahydrodipicolinate reductase: Apar_0516.
trans-3-Chloro-2-propene-1-ol <=> trans-3-Chloroallyl aldehyde. trans-3-Chloro-2-propene-1-ol + NAD+ <=> trans-3-Chloroallyl aldehyde + NADH + H+ (R05233, EC 1.1.1.1). Catalysed by acetaldehyde dehydrogenase / alcohol dehydrogenase: Apar_0629.
cis-3-Chloro-2-propene-1-ol <=> cis-3-Chloroallyl aldehyde. cis-3-Chloro-2-propene-1-ol + NAD+ <=> cis-3-Chloroallyl aldehyde + NADH + H+ (R05234, EC 1.1.1.1). Catalysed by acetaldehyde dehydrogenase / alcohol dehydrogenase: Apar_0629.
1-Hydroxymethylnaphthalene <=> 1-Naphthaldehyde. 1-Hydroxymethylnaphthalene + NAD+ <=> 1-Naphthaldehyde + NADH + H+ (R06917, EC 1.1.1.1). Catalysed by acetaldehyde dehydrogenase / alcohol dehydrogenase: Apar_0629.
(2-Naphthyl)methanol <=> 2-Naphthaldehyde. (2-Naphthyl)methanol + NAD+ <=> 2-Naphthaldehyde + NADH + H+ (R06927, EC 1.1.1.1). Catalysed by acetaldehyde dehydrogenase / alcohol dehydrogenase: Apar_0629.

Modules complete in this genome:
Pentose phosphate pathway, non-oxidative phase, fructose-6P => ribose-5P (M00007)
Phosphate acetyltransferase-acetate kinase pathway, acetyl-CoA => acetate (M00579)

Related pathways:
Glycolysis / Gluconeogenesis; Pentose phosphate pathway; Fructose and mannose metabolism; Ascorbate and aldarate metabolism; Purine metabolism; Glycine, serine and threonine metabolism; Lysine biosynthesis; Tyrosine metabolism; Pyruvate metabolism; Chloroalkane and chloroalkene degradation; Naphthalene degradation; Glyoxylate and dicarboxylate metabolism; Methane metabolism; Carbon fixation by Calvin cycle; Other carbon fixation pathways; Vitamin B6 metabolism; Nicotinate and nicotinamide metabolism; Nitrogen metabolism; Sulfur metabolism
